# Cardiolipin Biosynthesis CL(18:4(6Z,9Z,12Z,15Z)/18:2(9Z,12Z)/20:2(11Z,14Z)/20:3(11Z,14Z,17Z)) (SMP0219932)

Organism: Homo sapiens
Category: Metabolic

## Summary
Cardiolipin (CL) is an important component of the inner mitochondrial membrane where it constitutes about 20% of the total lipid composition. It is essential for the optimal function of numerous enzymes that are involved in mitochondrial energy metabolism (Wikipedia). Cardiolipin biosynthesis occurs mainly in the mitochondria, but there also exists an alternative synthesis route for CDP-diacylglycerol that takes place in the endoplasmic reticulum. This second route may supplement this pathway. All membrane-localized enzymes are coloured dark green in the image. First, dihydroxyacetone phosphate (or glycerone phosphate) from glycolysis is used by the cytosolic enzyme glycerol-3-phosphate dehydrogenase [NAD(+)] to synthesize sn-glycerol 3-phosphate. Second, the mitochondrial outer membrane enzyme glycerol-3-phosphate acyltransferase esterifies an acyl-group to the sn-1 position of sn-glycerol 3-phosphate to form 1-acyl-sn-glycerol 3-phosphate (lysophosphatidic acid or LPA). Third, the enzyme 1-acyl-sn-glycerol-3-phosphate acyltransferase converts LPA into phosphatidic acid (PA or 1,2-diacyl-sn-glycerol 3-phosphate) by esterifying an acyl-group to the sn-2 position of the glycerol backbone. PA is then transferred to the inner mitochondrial membrane to continue cardiolipin synthesis. Fourth, magnesium-dependent phosphatidate cytidylyltransferase catalyzes the conversion of PA into CDP-diacylglycerol. Fifth, CDP-diacylglycerol--glycerol-3-phosphate 3-phosphatidyltransferase synthesizes phosphatidylglycerophosphate (PGP). Sixth, phosphatidylglycerophosphatase and protein-tyrosine phosphatase dephosphorylates PGP to form phosphatidylglycerol (PG). Last, cardiolipin synthase catalyzes the synthesis of cardiolipin by transferring a phosphatidyl group from a second CDP-diacylglycerol to PG. It requires a divalent metal cation cofactor.

## Reactions among these elements
1. Dihydroxyacetone phosphate + NADH => Glycerol 3-phosphate + NAD; enzyme: Glycerol-3-phosphate dehydrogenase [NAD(+)], cytoplasmic (GPD1)
2. Stearidonoyl-CoA + Glycerol 3-phosphate => Coenzyme A + LysoPA(18:4(6Z,9Z,12Z,15Z)/0:0); enzyme: Glycerol-3-phosphate acyltransferase (GPAM)

## Proteins
Glycerol-3-phosphate dehydrogenase [NAD(+)], cytoplasmic (GPD1, P21695); 1-Acyl-sn-glycerol-3-phosphate acyltransferase epsilon (AGPAT5, Q9NUQ2); Phosphatidate cytidylyltransferase 2 (CDS2, O95674); CDP-diacylglycerol--glycerol-3-phosphate 3-phosphatidyltransferase, mitochondrial (PGS1, Q32NB8); Phosphatidylglycerophosphatase and protein-tyrosine phosphatase 1 (PTPMT1, Q8WUK0); Cardiolipin synthase (CRLS1, Q9UJA2); Glycerol-3-phosphate acyltransferase

## Genes in the diagram
GPAM

## Metabolites
Coenzyme A; Cytidine monophosphate; Cytidine triphosphate; Dihydroxyacetone phosphate; Glycerol 3-phosphate; Hydrogen Ion; Linoleoyl-CoA; LysoPA(18:4(6Z,9Z,12Z,15Z)/0:0); NAD; NADH; PA(18:4(6Z,9Z,12Z,15Z)/18:2(9Z,12Z)); PG(16:0/16:0); Phosphate; Pyrophosphate; Stearidonoyl-CoA; Water

## References
PMID 16678169, PMID 21173190, PMID 22409430, PMID 18238778, PMID 16460752, PMID 24549054, PMID 7772607, PMID 14702039, PMID 17974005